One subsystem of AGORA2 Fusobacterium periodonticum 2 1 31, a genome-scale metabolic model of Fusobacterium periodonticum 2 1 31, version 2.01: 11 reactions and 9 genes.

1. adenylsuccinate lyase, EC 4.3.2.2
   N6-(1,2-Dicarboxyethyl)-AMP <-> AMP + Fumarate  (cytosol)
   Genes: 469599.3.peg.1315
   Rhea 16856; KEGG R01083; MetaNetX MNXR95493

2. adenylosuccinate lyase, EC 4.3.2.2
   (S)-2-[5-Amino-1-(5-phospho-D-ribosyl)imidazole-4-carboxamido]succinate <-> 5-Amino-1-(5-Phospho-D-ribosyl)imidazole-4-carboxamide + Fumarate  (cytosol)
   Genes: 469599.3.peg.1315
   MetaNetX MNXR95494

3. Phosphoribosylaminoimidazolecarboxamide Formyltransferase, EC 2.1.2.3
   10-Formyltetrahydrofolate + 5-Amino-1-(5-Phospho-D-ribosyl)imidazole-4-carboxamide <-> 5-Formamido-1-(5-phospho-D-ribosyl)imidazole-4-carboxamide + 5,6,7,8-Tetrahydrofolate  (cytosol)
   Genes: 469599.3.peg.540
   Rhea 22195; KEGG R04560; MetaNetX MNXR95639

4. IMP Cyclohydrolase, EC 2.1.2.3, 3.5.4.10
   Water + IMP <-> 5-Formamido-1-(5-phospho-D-ribosyl)imidazole-4-carboxamide  (cytosol)
   Genes: 469599.3.peg.540
   Rhea 18448; KEGG R01127; MetaNetX MNXR100783

5. Glutamine Phosphoribosyldiphosphate Amidotransferase, EC 2.4.2.14
   L-glutamine + Water + 5-Phospho-alpha-D-ribose 1-diphosphate -> L-glutamate + Diphosphate + 5-Phospho-beta-D-ribosylamine  (cytosol)
   Genes: 469599.3.peg.543
   Rhea 14908; KEGG R01072; MetaNetX MNXR100287

6. phosphoribosylglycinamide synthetase, EC 6.3.4.13
   ATP + Glycine + 5-Phospho-beta-D-ribosylamine -> ADP + N1-(5-Phospho-D-ribosyl)glycinamide + proton + hydrogenphosphate  (cytosol)
   Genes: 469599.3.peg.538
   MetaNetX MNXR69784

7. phosphoribosylglycinamide formyltransferase, irreversible, EC 2.1.2.2
   10-Formyltetrahydrofolate + N1-(5-Phospho-D-ribosyl)glycinamide -> N2-Formyl-N1-(5-phospho-D-ribosyl)glycinamide + proton + 5,6,7,8-Tetrahydrofolate  (cytosol)
   Genes: 469599.3.peg.541
   MetaNetX MNXR2551

8. Phosphoribosylformylglycinamidine Synthase, EC 6.3.5.3
   ATP + N2-Formyl-N1-(5-phospho-D-ribosyl)glycinamide + L-glutamine + Water -> ADP + 2-(Formamido)-N1-(5-phospho-D-ribosyl)acetamidine + L-glutamate + proton + hydrogenphosphate  (cytosol)
   Genes: 469599.3.peg.546
   MetaNetX MNXR103165

9. phosphoribosylaminoimidazole synthase, EC 6.3.3.1
   ATP + 2-(Formamido)-N1-(5-phospho-D-ribosyl)acetamidine -> ADP + 5-amino-1-(5-phospho-D-ribosyl)imidazole + 2 proton + hydrogenphosphate  (cytosol)
   Genes: 469599.3.peg.542
   MetaNetX MNXR103157

10. Phosphoribosylaminoimidazole carboxylase, EC 4.1.1.21
   5-amino-1-(5-phospho-D-ribosyl)imidazole + ATP + Bicarbonate -> 5-amino-1-(5-phospho-D-ribosyl)imidazole-4-carboxylate + ADP + proton + hydrogenphosphate  (cytosol)
   Genes: 469599.3.peg.545
   MetaNetX MNXR79878

11. phosphoribosylaminoimidazolesuccinocarboxamide synthase, EC 6.3.2.6
   5-amino-1-(5-phospho-D-ribosyl)imidazole-4-carboxylate + L-aspartate + ATP -> (S)-2-[5-Amino-1-(5-phospho-D-ribosyl)imidazole-4-carboxamido]succinate + ADP + proton + hydrogenphosphate  (cytosol)
   Genes: 469599.3.peg.544
   MetaNetX MNXR103158

Genes: 469599.3.peg.1315, 469599.3.peg.540, 469599.3.peg.545, 469599.3.peg.541, 469599.3.peg.543, 469599.3.peg.538, 469599.3.peg.542, 469599.3.peg.544, 469599.3.peg.546

Subsystem: Purine synthesis